Pathway: Bacterial chemotaxis - Clostridium felsineum DSM 793
KEGG pathway caun02030
Organism: Clostridium felsineum DSM 793 (Prokaryotes > Bacteria > Clostridia > Clostridium)
Projected from a reference pathway through KEGG orthologs, so not all of it need apply to this organism.
Class: Cellular Processes > Cell motility

Interactions and regulation (reference wiring, genes placed by orthology)
Key: -> activation, -| inhibition, => induced expression, =| repressed expression, --- binding, -+- dissociation, ..> indirect effect, -/- lost interaction, ... state change.
cheA_1/cheA_2 -> cheY_1/cheY_2/cheY_3; cheB_2; cheV (phosphorylation)
cheB_2 -> mcpB_2 group (mcpB_2, yoaH, mcpB_4, mcpB_5, mcpB_6, mcpB_7, CLAUR_004500 [mcp], CLAUR_010350 [mcp], CLAUR_012330 [mcp], CLAUR_015370 [mcp], CLAUR_022040 [mcp], CLAUR_025040 [mcp], CLAUR_026920 [mcp], CLAUR_028860 [mcp], CLAUR_031610 [mcp], CLAUR_044000 [mcp]) (demethylation, inhibition)
mcpB_2 group -> the complex of cheW_1/cheW_2/cheW_3 + cheA_1/cheA_2
cheY_1/cheY_2/cheY_3 ..> the complex of CLAUR_009750 [fliN] + fliM + fliG
cheY_1/cheY_2/cheY_3 -+- cheC
cheC --- cheD
cheD -> mcpB_2 group
the complex of CLAUR_009750 [fliN] + fliM + fliG ..> the complex of pomA + motB
cheR/cheR2 -> mcpB_2 group (methylation, inhibition)
CLAUR_018340 [cheX] -| cheY_1/cheY_2/cheY_3 (dephosphorylation)
CLAUR_009750 [fliN] -| cheY_1/cheY_2/cheY_3 (dephosphorylation)

Genes
mcpB_2 (CLAUR_002820): Methyl-accepting chemotaxis protein McpB [K03406]
CLAUR_004500: hypothetical protein [K03406]
CLAUR_010350: hypothetical protein [K03406]
yoaH (CLAUR_010360): Putative methyl-accepting chemotaxis protein YoaH [K03406]
CLAUR_012330: hypothetical protein [K03406]
mcpB_4 (CLAUR_014420): Methyl-accepting chemotaxis protein McpB [K03406]
CLAUR_015370: hypothetical protein [K03406]
mcpB_5 (CLAUR_019870): Methyl-accepting chemotaxis protein McpB [K03406]
CLAUR_022040: hypothetical protein [K03406]
CLAUR_025040: hypothetical protein [K03406]
CLAUR_026920: hypothetical protein [K03406]
CLAUR_028860: hypothetical protein [K03406]
CLAUR_031610: hypothetical protein [K03406]
mcpB_6 (CLAUR_039050): Methyl-accepting chemotaxis protein McpB [K03406]
mcpB_7 (CLAUR_042810): Methyl-accepting chemotaxis protein McpB [K03406]
CLAUR_044000: hypothetical protein [K03406]
cheA_1 (CLAUR_009800): Chemotaxis protein CheA [K03407; EC 2.7.13.3]
cheA_2 (CLAUR_026940): Chemotaxis protein CheA [K03407; EC 2.7.13.3]
cheW_1 (CLAUR_009770): Chemotaxis protein CheW [K03408]
cheW_2 (CLAUR_009840): Chemotaxis protein CheW [K03408]
cheW_3 (CLAUR_026930): Chemotaxis protein CheW [K03408]
cheY_1 (CLAUR_009780): Chemotaxis protein CheY [K03413]
cheY_2 (CLAUR_026890): Chemotaxis protein CheY [K03413]
cheY_3 (CLAUR_026950): Chemotaxis protein CheY [K03413]
cheC (CLAUR_009790): CheY-P phosphatase CheC [K03410]
CLAUR_018340: hypothetical protein [K03409]
cheB_2 (CLAUR_009820): Protein-glutamate methylesterase/protein-glutamine glutaminase [K03412; EC 3.1.1.61, 3.5.1.44]
cheV (CLAUR_011940): Chemotaxis protein CheV [K03415]
cheD (CLAUR_009830): Chemoreceptor glutamine deamidase CheD [K03411; EC 3.5.1.44]
cheR (CLAUR_009810): Chemotaxis protein methyltransferase [K00575; EC 2.1.1.80]
cheR2 (CLAUR_026910): Chemotaxis protein methyltransferase Cher2 [K00575; EC 2.1.1.80]
fliG (CLAUR_009100): Flagellar motor switch protein FliG [K02410]
fliM (CLAUR_009760): Flagellar motor switch protein FliM [K02416]
CLAUR_009750: hypothetical protein [K02417]
pomA (CLAUR_024130): Chemotaxis protein PomA [K02556]
motB (CLAUR_024120): Motility protein B [K02557]
